One subsystem of S1SBMLmodel (stellaprins/Human1_RPE-PR), a genome-scale metabolic model of Homo sapiens: 7 reactions and 10 genes.

reaction | equation | compartment | EC | gene rule | PMID
ALCD2yf Ethanol + NADP+ --> Acetaldehyde + NADPH + H+ | Ethanol + NADP → Acetaldehyde + H + NADPH | cytosol | 1.1.1.2 | AKR1A1 | -
ACALDtm Acetaldehyde diffusion into mitochondrion | Acetaldehyde [mitochondrion] ⇌ Acetaldehyde [cytosol] | several | - | N/A | -
ALDD2x Acetaldehyde + NAD+ + H2O --> Acetate + NADH + H+ | Acetaldehyde + H2O + NAD → Acetate + 2 H + NADH | cytosol | 1.2.1.3 | ALDH7A1 or ALDH9A1 | -
ACS ATP + Acetate + CoA --> AMP + Diphosphate + Acetyl-CoA | Acetate + ATP + CoA → Acetyl-CoA + AMP + Diphosphate | cytosol | 6.2.1.1 | ACSS2 | -
ALCD2if Ethanol + NAD+ --> Acetaldehyde + NADH + H+ | Ethanol + NAD → Acetaldehyde + H + NADH | cytosol | 1.1.1.1 | ADH1C and ADH5 | -
ALDD2xm Acetaldehyde + NAD+ + H2O --> Acetate + NADH + H+ | Acetaldehyde + H2O + NAD → Acetate + 2 H + NADH | mitochondrion | 1.2.1.3 | ALDH1B1 or ALDH3A2 or ALDH7A1 or ALDH9A1 | -
ACSm ATP + Acetate + CoA --> AMP + Diphosphate + Acetyl-CoA | Acetate + ATP + CoA → Acetyl-CoA + AMP + Diphosphate | mitochondrion | 6.2.1.1 | ACSS1 | -

Genes: AKR1A1, ADH1C, ADH5, N/A, ALDH1B1, ALDH3A2, ALDH7A1, ALDH9A1, ACSS1, ACSS2

Subsystem: Alcohol metabolism